Butanoate metabolism in Klebsiella pneumoniae subsp pneumoniae ST258 K28BO
Subsystem of AGORA2 Klebsiella pneumoniae subsp pneumoniae ST258 K28BO, a genome-scale metabolic model of Klebsiella pneumoniae subsp pneumoniae ST258 K28BO, version 2.01. It holds 14 reactions and 25 genes.
Reactions are grouped by the subsystem they have in other AGORA2 strains.

- Acetoacetyl-CoA + Acetate <-> Acetoacetate + Acetyl-CoA in the cytoplasm. Acetyl-CoA:acetoacetyl-CoA transferase, reversible (EC 2.8.3.8), encoded by BN427_RS25305 and BN427_RS25305.
- (R)-3-hydroxybutyrate + NAD+ <-> Acetoacetate + H+ + NADH in the cytoplasm. (R)-3-Hydroxybutanoate:NAD+ oxidoreductase (EC 1.1.1.30), encoded by BN427_RS03710 or WP_002908202.1.
- (R)-Acetoin + CoA + NAD+ <-> Acetaldehyde + Acetyl-CoA + H+ + NADH in the cytoplasm. acetoin dehydrogenase complex (EC 2.3.1.190), encoded by BN427_RS06160 and BN427_RS06155 and unknown gene and BN427_RS06165.
- Acetate + Butanoyl-CoA <-> Acetyl-CoA + Butyrate in the cytoplasm. Acetyl-CoA:butyrate-CoA transferase, reversible (EC 2.8.3.8), encoded by BN427_RS25305 and BN427_RS25305.
- (S)-2-Acetolactate + H+ -> (R)-Acetoin + CO2 in the cytoplasm. acetolactate decarboxylase (EC 4.1.1.5), encoded by WP_004228263.1 or BN427_RS03700.
- R R 2 3 Butanediol + NAD+ <-> (R)-Acetoin + H+ + NADH in the cytoplasm. R R butanediol dehydrogenase (EC 1.1.1.4), encoded by BN427_RS03690.
- Glutaconoyl-CoA <-> crotonoyl-CoA(4-) + CO2 in the cytoplasm. Glutaconyl-1-CoA carboxy-lyase, encoded by WP_004159719.1.
- crotonoyl-CoA(4-) + H+ + NADH <-> Butanoyl-CoA + NAD+ in the cytoplasm. acyl-CoA dehydrogenase (butanoyl-CoA) (EC 1.3.8.1), encoded by BN427_RS06335 or BN427_RS18995.
- Butanoyl-CoA + FAD -> crotonoyl-CoA(4-) + FADH2 in the cytoplasm. acyl-CoA dehydrogenase (butanoyl-CoA), encoded by WP_004152018.1 or BN427_RS04160 or BN427_RS28875 or WP_004151338.1.
- FAD + glutaryl-CoA(5-) + H+ -> crotonoyl-CoA(4-) + CO2 + FADH2 in the cytoplasm. glutaryl-CoA dehydrogenase (EC 1.3.8.6), no gene assigned.
- D-Malate + NAD+ -> CO2 + NADH + Pyruvate in the cytoplasm. malate decarboxylating oxidoreductase (decarboxylating) (EC 1.1.1.83), encoded by (BN427_RS07795 or BN427_RS13955) and (BN427_RS07795 or BN427_RS13955).
- Acetoacetyl-CoA + H+ + NADPH -> (S)-3-hydroxybutanoyl-CoA(4-) + NADP+ in the cytoplasm. acetoacetyl-CoA reductase reversible, encoded by BN427_RS03720 or WP_004151181.1 or WP_004151181.1 or BN427_RS03720.
- (S)-3-hydroxybutanoyl-CoA(4-) <-> (R)-3-hydroxybutanoyl-CoA(4-) in the cytoplasm. (S)-3-Hydroxybutanoyl-coa[c] 3-epimerase (EC 5.1.2.3), encoded by BN427_RS10460 or BN427_RS11760 or BN427_RS10460 or BN427_RS11760.
- H2O + NAD+ + Succinic semialdehyde <-> 2 H+ + NADH + Succinate in the cytoplasm. succinate-semialdehyde dehydrogenase (NAD), reversible (EC 1.2.1.16, 1.2.1.24), encoded by BN427_RS14435 or BN427_RS08905 or WP_004226775.1.